Nucleotide Salvage Pathway in Corynebacterium aurimucosum 1237 CAUR
Subsystem of EMBL GEMs Corynebacterium aurimucosum 1237 CAUR, a genome-scale metabolic model of Corynebacterium aurimucosum 1237 CAUR. It holds 66 reactions and 39 genes.
The model file names no subsystems; reactions are grouped by the subsystem or pathway that their identifiers have in BiGG, VMH, KEGG or MetaCyc, so a group may be only a fragment of its pathway.

reaction | equation | compartment | EC | gene rule | PMID
ADA: Adenosine deaminase | Adenosine + H+ + H2O → Inosine + Ammonium | cytosol | 3.5.4.4 | WP_049359639.1 | -
INSH: Inosine hydrolase | H2O + Inosine → Hypoxanthine + D-Ribose | cytosol | 3.2.2.8 | WP_049360818.1 | -
HXPRT: Hypoxanthine phosphoribosyltransferase (Hypoxanthine) | Hypoxanthine + 5-Phospho-alpha-D-ribose 1-diphosphate → IMP + Diphosphate | cytosol | 2.4.2.8 | WP_049360233.1 or WP_080971173.1 | -
ADK1: Adenylate kinase | AMP + ATP ⇌ 2 ADP | cytosol | 2.7.4.3 | WP_023020592.1 | -
ADK3: Adentylate kinase (GTP) | AMP + GTP ⇌ ADP + GDP | cytosol | 2.7.4.4 | WP_023020592.1 | -
ADNCYC: Adenylate cyclase | ATP → CAMP + Diphosphate | cytosol | 4.6.1.1 | WP_023021587.1 or WP_049358796.1 | -
PDE1: 3',5'-cyclic-nucleotide phosphodiesterase | CAMP + H2O → AMP + H+ | cytosol | 3.1.4.53 | - | -
AMPN: AMP nucleosidase | AMP + H2O → Adenine + Alpha-D-Ribose 5-phosphate | cytosol | 3.2.2.4 | WP_049358991.1 | -
ADPT: Adenine phosphoribosyltransferase | Adenine + 5-Phospho-alpha-D-ribose 1-diphosphate → AMP + Diphosphate | cytosol | 2.4.2.8 | WP_023021438.1 | -
PUNP1: Purine-nucleoside phosphorylase (Adenosine) | Adenosine + Phosphate ⇌ Adenine + Alpha-D-Ribose 1-phosphate | cytosol | 2.4.2.1 | WP_005327952.1 | -
PUNP2: Purine-nucleoside phosphorylase (Deoxyadenosine) | Deoxyadenosine + Phosphate ⇌ 2-Deoxy-D-ribose 1-phosphate + Adenine | cytosol | 2.4.2.1 | WP_005327952.1 | -
DURIPP: Deoxyuridine phosphorylase | Deoxyuridine + Phosphate ⇌ 2-Deoxy-D-ribose 1-phosphate + Uracil | cytosol | 2.4.2.4 | WP_005327952.1 | -
UPPRT: Uracil phosphoribosyltransferase | 5-Phospho-alpha-D-ribose 1-diphosphate + Uracil → Diphosphate + UMP | cytosol | 2.4.2.9 | WP_049359840.1 or WP_049360744.1 | -
NTD2: 5'-nucleotidase (UMP) | H2O + UMP → Phosphate + Uridine | cytosol | 3.1.3.5 | WP_080971234.1 | -
UMPK: UMP kinase | ATP + UMP ⇌ ADP + UDP | cytosol | 2.7.4.4 | WP_005328724.1 or WP_049360918.1 | -
AP4AS: Ap4A synthetase | 2 ATP + H+ → P1,P4-Bis(5'-adenosyl) tetraphosphate + Diphosphate | cytosol | 2.7.7 | WP_049360196.1 | -
AP4AH: Ap4A hydrolase | P1,P4-Bis(5'-adenosyl) tetraphosphate + H2O → 2 ADP + 2 H+ | cytosol | 3.6.1.41 | WP_080971221.1 | -
ATPHs: ATP amine hydrolysis (spontaneous) | ATP + H+ + H2O → ITP + Ammonium | cytosol | 3.5.4.18 | none (spontaneous) | -
ADK4: Adentylate kinase (ITP) | AMP + ITP ⇌ ADP + IDP | cytosol | - | WP_023020592.1 | -
NTP10: Nucleoside-triphosphatase (ITP) | H2O + ITP → H+ + IDP + Phosphate | cytosol | 3.6.1.5 | WP_049359373.1 | -
NTPP9: Nucleoside triphosphate pyrophosphorylase (itp) | H2O + ITP → H+ + IMP + Diphosphate | cytosol | 3.6.1.8 | WP_049360985.1 or WP_049361511.1 | -
CSND: Cytosine deaminase | Cytosine + H+ + H2O → Ammonium + Uracil | cytosol | 3.5.4.1 | WP_049361273.1 | -
CYTK1: Cytidylate kinase (CMP) | ATP + CMP ⇌ ADP + CDP | cytosol | 2.7.4.25 | WP_049360918.1 | -
NDPK3: Nucleoside-diphosphate kinase (ATP:CDP) | ATP + CDP ⇌ ADP + CTP | cytosol | 2.7.4.6 | WP_005324068.1 | -
NTP5: Nucleoside-triphosphatase (CTP) | CTP + H2O → CDP + H+ + Phosphate | cytosol | 3.6.1.5 | WP_049359373.1 | -
RNDR3: Ribonucleoside-diphosphate reductase (CDP) | CDP + Reduced thioredoxin → DCDP + H2O + Oxidized thioredoxin | cytosol | 1.17.4.1 | WP_049359078.1 or (WP_023020918.1 and WP_049360975.1) or (WP_049360975.1 and WP_049360977.1) | -
CYTK2: Cytidylate kinase (dCMP) | ATP + DCMP ⇌ ADP + DCDP | cytosol | 2.7.4.25 | WP_049360918.1 | -
NDPK7: Nucleoside-diphosphate kinase (ATP:dCDP) | ATP + DCDP ⇌ ADP + DCTP | cytosol | 2.7.4.6 | WP_005324068.1 | -
DCTPD: DCTP deaminase | DCTP + H+ + H2O → DUTP + Ammonium | cytosol | 3.5.4.13 | WP_005329405.1 | -
DUTPDP: DUTP diphosphatase | DUTP + H2O → DUMP + H+ + Diphosphate | cytosol | 3.6.1.23 | WP_049361241.1 or WP_049361511.1 | -
NTD1: 5'-nucleotidase (dUMP) | DUMP + H2O → Deoxyuridine + Phosphate | cytosol | 3.1.3.89 | WP_080971234.1 | -
TMDS: Thymidylate synthase | DUMP + 5,10-Methylenetetrahydrofolate → 7,8-Dihydrofolate + DTMP | cytosol | 2.1.1.45 | WP_049358593.1 or WP_049361193.1 | -
DTMPK: DTMP kinase | ATP + DTMP ⇌ ADP + DTDP | cytosol | 2.7.4.9 | WP_049359398.1 | -
NDPK4: Nucleoside-diphosphate kinase (ATP:dTDP) | ATP + DTDP ⇌ ADP + DTTP | cytosol | 2.7.4.6 | WP_005324068.1 | -
NTPP7: Nucleoside triphosphate pyrophosphorylase (dttp) | DTTP + H2O → DTMP + H+ + Diphosphate | cytosol | 3.6.1.19 | WP_049361511.1 | -
NTD5: 5'-nucleotidase (dTMP) | DTMP + H2O → Phosphate + Thymidine | cytosol | 3.1.3.89 | WP_080971234.1 | -
TMDK1: Thymidine kinase (ATP:thymidine) | ATP + Thymidine → ADP + DTMP + H+ | cytosol | 2.7.1.21 | - | -
NDPK6: Nucleoside-diphosphate kinase (ATP:dUDP) | ATP + DUDP ⇌ ADP + DUTP | cytosol | 2.7.4.6 | WP_005324068.1 | -
NTPP3: Nucleoside triphosphate pyrophosphorylase (dctp) | DCTP + H2O → DCMP + H+ + Diphosphate | cytosol | 3.6.1.65 | WP_049358495.1 or WP_049358908.1 or WP_049361511.1 | -
NTPP4: Nucleoside triphosphate pyrophosphorylase (ctp) | CTP + H2O → CMP + H+ + Diphosphate | cytosol | 3.6.1.8 | WP_049358495.1 or WP_049358908.1 or WP_049361511.1 | -
GTPH1: GTP diphosphohydrolase | GTP + 2 H2O → GMP + 2 H+ + 2 Phosphate | cytosol | 3.6.1.5 | WP_049360688.1 | -
GK1: Guanylate kinase (GMP:ATP) | ATP + GMP ⇌ ADP + GDP | cytosol | 2.7.4.8 | WP_005324892.1 | -
GTPHs: GTP amine hydrolysis (spontaneous) | GTP + H+ + H2O → Ammonium + XTP | cytosol | - | none (spontaneous) | -
NTPP11: Nucleoside triphosphate pyrophosphorylase (xtp) | H2O + XTP → H+ + Diphosphate + Xanthosine 5'-phosphate | cytosol | 3.6.1.66 | WP_049360985.1 | -
GUAPRT: Guanine phosphoribosyltransferase | Guanine + 5-Phospho-alpha-D-ribose 1-diphosphate → GMP + Diphosphate | cytosol | 2.4.2.8 | WP_080971173.1 | -
NDPK1: Nucleoside-diphosphate kinase (ATP:GDP) | ATP + GDP ⇌ ADP + GTP | cytosol | 2.7.4.6 | WP_005324068.1 | -
NDPK2: Nucleoside-diphosphate kinase (ATP:UDP) | ATP + UDP ⇌ ADP + UTP | cytosol | 2.7.4.6 | WP_005324068.1 | -
NTPP8: Nucleoside triphosphate pyrophosphorylase (utp) | H2O + UTP → H+ + Diphosphate + UMP | cytosol | 3.6.1.8 | WP_049361511.1 | -
NNATr: Nicotinate-nucleotide adenylyltransferase | ATP + H+ + Nicotinate D-ribonucleotide ⇌ Deamino-NAD+ + Diphosphate | cytosol | 2.7.7.18 | WP_023020946.1 | -
NTD2pp: 5'-nucleotidase (UMP) | H2O + UMP → Phosphate + Uridine | periplasm | 3.1.3.5 | WP_049360690.1 | -
NTP3: Nucleoside-triphosphatase (GTP) | GTP + H2O → GDP + H+ + Phosphate | cytosol | 3.6.5.6 | WP_049359373.1 | -
NTPP2: Nucleoside triphosphate pyrophosphorylase (gtp) | GTP + H2O → GMP + H+ + Diphosphate | cytosol | 3.6.1.8 | WP_049358908.1 or WP_049361511.1 | -
NTPP6: Nucleoside triphosphate pyrophosphorylase (atp) | ATP + H2O → AMP + H+ + Diphosphate | cytosol | 3.6.1.8 | WP_049361511.1 | -
NTPTP2: Nucleoside triphosphate tripolyhydrolase | GTP + H2O → Guanosine + Inorganic triphosphate | cytosol | - | WP_049361556.1 | -
GSNK: Guanosine kinase | ATP + Guanosine → ADP + GMP + H+ | cytosol | 2.7.1.73 | - | -
RNDR1: Ribonucleoside-diphosphate reductase (ADP) | ADP + Reduced thioredoxin → DADP + H2O + Oxidized thioredoxin | cytosol | 1.17.4.1 | WP_049359078.1 | -
DADK: Deoxyadenylate kinase | ATP + DAMP ⇌ ADP + DADP | cytosol | 2.7.4.3 | WP_005326917.1 | -
NDPK8: Nucleoside-diphosphate kinase (ATP:dADP) | ATP + DADP ⇌ ADP + DATP | cytosol | 2.7.4.6 | WP_005324068.1 | -
NTPP5: Nucleoside triphosphate pyrophosphorylase (datp) | DATP + H2O → DAMP + H+ + Diphosphate | cytosol | 3.6.1.19 | WP_049358908.1 or WP_049361511.1 | -
RNDR2: Ribonucleoside-diphosphate reductase (GDP) | GDP + Reduced thioredoxin → DGDP + H2O + Oxidized thioredoxin | cytosol | 1.17.4.1 | WP_049359078.1 or (WP_049360975.1 and WP_049360977.1) | -
DGK1: Deoxyguanylate kinase (dGMP:ATP) | ATP + DGMP ⇌ ADP + DGDP | cytosol | 2.7.4.8 | WP_005324892.1 | -
NDPK5: Nucleoside-diphosphate kinase (ATP:dGDP) | ATP + DGDP ⇌ ADP + DGTP | cytosol | 2.7.4.6 | WP_005324068.1 | -
NTPP1: Nucleoside triphosphate pyrophosphorylase (dgtp) | DGTP + H2O → DGMP + H+ + Diphosphate | cytosol | 3.6.1.19 | WP_049358908.1 or WP_049361511.1 | -
NTPTP1: Nucleoside triphosphate tripolyhydrolase | DGTP + H2O → Deoxyguanosine + Inorganic triphosphate | cytosol | 3.1.5.1 | WP_049361556.1 | -
RNDR4: Ribonucleoside-diphosphate reductase (UDP) | Reduced thioredoxin + UDP → DUDP + H2O + Oxidized thioredoxin | cytosol | 1.17.4.1 | WP_049359078.1 | -
XPPT: Xanthine phosphoribosyltransferase | 5-Phospho-alpha-D-ribose 1-diphosphate + Xanthine → Diphosphate + Xanthosine 5'-phosphate | cytosol | 2.4.2.8 | WP_080971173.1 | -

Genes: WP_049359639.1, WP_023020592.1, WP_023021587.1, WP_049358796.1, WP_023021438.1, WP_049358991.1, WP_080971221.1, WP_049360196.1, WP_049361273.1, WP_049360918.1, WP_005326917.1, WP_005329405.1, WP_005324892.1, WP_049359398.1, WP_005327952.1, WP_049361241.1, WP_049361511.1, WP_049360688.1, WP_080971173.1, WP_049360233.1, WP_049360818.1, WP_005324068.1, WP_023020946.1, WP_080971234.1, WP_049360690.1, WP_049359373.1, WP_049358908.1, WP_049360985.1, WP_049358495.1, WP_049361556.1, WP_049359078.1, WP_049360975.1, WP_049360977.1, WP_023020918.1, WP_049358593.1, WP_049361193.1, WP_005328724.1, WP_049359840.1, WP_049360744.1